Lachnobacterium_bovis_NK4B19_[LacbovNK4B19_FD]-draft (thh32/MiMiC2): NAD de novo biosynthesis I (from aspartate)
Organism: Lachnobacterium bovis NK4B19
6 reactions and 3 genes.

reaction | equation | compartment | EC | gene rule | PMID
deamido-NAD+:ammonia ligase (AMP-forming) | ATP + NH3 + Deamido-NAD => PPi + 2 H+ + NAD + AMP | cytosol | 6.3.5.1 | scaffold00026_27778_25928 | -
Deamido-NAD+:L-glutamine amido-ligase (AMP-forming) | H2O + ATP + L-Glutamine + Deamido-NAD => PPi + 2 H+ + NAD + L-Glutamate + AMP | cytosol | 6.3.5.1 | scaffold00026_27778_25928 | -
L-Aspartic acid:oxygen oxidoreductase (deaminating) | H2O + L-Aspartate + O2 => NH3 + Oxaloacetate + H2O2 | cytosol | 1.4.3.16 | scaffold00010_59872_58733 | -
L-aspartate:oxygen oxidoreductase | L-Aspartate + O2 => H+ + H2O2 + Iminoaspartate | cytosol | 1.4.3.16 | scaffold00010_59872_58733 | -
glycerone phosphate:iminosuccinate alkyltransferase (cyclizing) | Iminoaspartate + Glycerone-phosphate => 2 H2O + Phosphate + Quinolinate | cytosol | 2.5.1.72 | scaffold00010_60154_61017 | -
L-aspartate : fumarate oxidoreductase (deaminating) | L-Aspartate + Fumarate => H+ + Iminoaspartate + Succinate | cytosol | 1.4.3.16 | scaffold00010_59872_58733 | -

Genes: scaffold00026_27778_25928, scaffold00010_59872_58733, scaffold00010_60154_61017